Purine metabolism in Listeria monocytogenes SLCC2378
Subsystem of Path2Models BMID000000142177, a genome-scale metabolic model of Listeria monocytogenes SLCC2378. It holds 75 reactions and 55 genes.
The model assigns no subsystems; reactions are grouped by the KEGG pathway of their KEGG reaction, so a group may be only a fragment of its pathway. Arrows are two-way because the pipeline did not curate directions.

- pyruvate + ATP ⇌ H(+) + ADP + phosphoenolpyruvate in the intracellular. ATP:pyruvate 2-O-phosphotransferase (EC 2.7.1.40), encoded by LMOSLCC2378_1588 or LMOSLCC2378_1952 or LMOSLCC2378_0430.
- H(+) + pyruvate + GTP ⇌ H(+) + GDP(2-) + phosphoenolpyruvate in the intracellular. GTP:pyruvate 2-O-phosphotransferase (EC 2.7.1.40), encoded by LMOSLCC2378_1588 or LMOSLCC2378_1952.
- thioredoxin + GDP(2-) ⇌ thioredoxin disulfide + H2O + dGDP in the intracellular. 2'-Deoxyguanosine 5'-diphosphate:oxidized-thioredoxin 2'-oxidoreductase (EC 1.17.4.1), encoded by LMOSLCC2378_2184 or LMOSLCC2378_2185.
- dGDP + ADP ⇌ ATP + dGMP(2-) in the intracellular. ATP:dGMP phosphotransferase (EC 2.7.4.12, 2.7.4.8), encoded by LMOSLCC2378_1850.
- H2O + dGMP(2-) ⇌ 2'-deoxyguanosine + phosphate in the intracellular. 2'-Deoxyguanosine 5'-monophosphate phosphohydrolase (EC 3.1.3.2, 3.1.3.31, 3.1.3.5, 3.1.3.6, 3.6.1.11), encoded by LMOSLCC2378_0148.
- guanine + 2-deoxy-alpha-D-ribose 1-phosphate(2-) ⇌ 2'-deoxyguanosine + phosphate in the intracellular. Deoxyguanosine:orthophosphate ribosyltransferase (EC 2.4.2.1, 2.4.2.4), encoded by LMOSLCC2378_1879 or LMOSLCC2378_1976.
- H2O + dGTP(3-) ⇌ H(+) + triphosphate(4-) + 2'-deoxyguanosine in the intracellular. dGTP triphosphohydrolase (EC 3.1.5.1), encoded by LMOSLCC2378_2665.
- H(+) + dGMP(2-) + ADP ⇌ ATP + 2'-deoxyguanosine in the intracellular. ATP:deoxyguanosine 5'-phosphotransferase (EC 2.7.1.113, 2.7.1.74), encoded by LMOSLCC2378_0148.
- H2O + dGTP(3-) ⇌ H(+) + diphosphate(3-) + dGMP(2-) in the intracellular. 2'-Deoxyguanosine 5'-triphosphate diphosphohydrolase (EC 3.5.4.25, 3.6.1.-, 3.6.1.19, 3.6.1.23, 3.6.1.55, 3.6.1.56), encoded by LMOSLCC2378_1245.
- H2O + L-glutamine zwitterion + 5-phosphoribosyl diphosphate ⇌ diphosphate(3-) + 5-phosphonato-D-ribosylaminium(1-) + L-glutamate in the intracellular. 5-phosphoribosylamine:diphosphate phospho-alpha-D-ribosyltransferase (glutamate-amidating) (EC 2.4.2.14), encoded by LMOSLCC2378_1789.
- H2O + 5'-xanthylate(2-) + ATP + L-glutamine zwitterion ⇌ 2 H(+) + diphosphate(3-) + GMP(3-) + AMP + L-glutamate in the intracellular. Xanthosine-5'-phosphate:L-glutamine amido-ligase (AMP-forming) (EC 6.3.4.1, 6.3.5.2), encoded by LMOSLCC2378_1107.
- H2O + ATP + L-glutamine zwitterion + N(2)-formyl-N(1)-(5-phospho-D-ribosyl)glycinamide(2-) ⇌ H(+) + 2-(Formamido)-N1-(5-prime-phosphoribosyl)acetamidine + ADP + L-glutamate + phosphate in the intracellular. 5'-Phosphoribosylformylglycinamide:L-glutamine amido-ligase (ADP-forming) (EC 6.3.5.3), encoded by LMOSLCC2378_1790 or LMOSLCC2378_1791 or LMOSLCC2378_1792.
- H(+) + ATP + 2-(Formamido)-N1-(5-prime-phosphoribosyl)acetamidine ⇌ H(+) + 5-amino-1-(5-phosphonato-D-ribosyl)imidazol-3-ium + ADP + phosphate in the intracellular. 2-(Formamido)-N1-(5-phosphoribosyl)acetamidine cyclo-ligase (ADP-forming) (EC 6.3.3.1), encoded by LMOSLCC2378_1788.
- 2 H(+) + 5-carboxylatoamino-1-(5-O-phosphonato-D-ribosyl)imidazole(3-) + ADP + phosphate ⇌ ATP + 5-amino-1-(5-phosphonato-D-ribosyl)imidazol-3-ium + bicarbonate in the intracellular. 5-amino-1-(5-phospho-D-ribosyl)imidazole:carbon-dioxide ligase (ADP-forming) (EC 6.3.4.18), encoded by LMOSLCC2378_1795.
- 2 H(+) + diphosphate(3-) + GMP(3-) + AMP ⇌ NH4(+) + 5'-xanthylate(2-) + ATP in the intracellular. Xanthosine-5'-phosphate:ammonia ligase (AMP-forming) (EC 6.3.4.1, 6.3.5.2), encoded by LMOSLCC2378_1107.
- 2 H(+) + H2O + allantoate ⇌ CO(2) + NH4(+) + (S)-2-ureidoglycine in the intracellular. allantoate amidinohydrolase (decarboxylating) (EC 3.5.3.9), encoded by LMOSLCC2378_0561.
- 2 H(+) + carbamoyl phosphate(2-) + ADP ⇌ CO(2) + NH4(+) + ATP in the intracellular. ATP:carbamate phosphotransferase (EC 2.7.2.2), encoded by LMOSLCC2378_0048.
- H(+) + adenine + H2O ⇌ NH4(+) + hypoxanthine in the intracellular. Adenine aminohydrolase (EC 3.5.4.2), encoded by LMOSLCC2378_1763.
- hypoxanthine + 2-deoxy-alpha-D-ribose 1-phosphate(2-) ⇌ phosphate + 2'-deoxyinosine in the intracellular. Deoxyinosine:orthophosphate ribosyltransferase (EC 2.4.2.1, 2.4.2.4), encoded by LMOSLCC2378_1879 or LMOSLCC2378_1976.
- hypoxanthine + alpha-D-ribose 1-phosphate(2-) ⇌ inosine + phosphate in the intracellular. inosine:phosphate alpha-D-ribosyltransferase (EC 2.4.2.1, 2.4.2.15, 2.4.2.44), encoded by LMOSLCC2378_1879 or LMOSLCC2378_1976.
- inosine + phosphate ⇌ IMP(2-) + H2O in the intracellular. Inosine 5'-monophosphate phosphohydrolase (EC 3.1.3.1, 3.1.3.31, 3.1.3.5), encoded by LMOSLCC2378_0148.
- H(+) + IMP(2-) + L-aspartate(1-) + GTP ⇌ 2 H(+) + GDP(2-) + N(6)-(1,2-dicarboxylatoethyl)-AMP(4-) + phosphate in the intracellular. IMP:L-aspartate ligase (GDP-forming) (EC 6.3.4.4), encoded by LMOSLCC2378_0066.
- AMP + fumarate(2-) ⇌ N(6)-(1,2-dicarboxylatoethyl)-AMP(4-) in the intracellular. N6-(1,2-dicarboxyethyl)AMP AMP-lyase (fumarate-forming) (EC 4.3.2.2), encoded by LMOSLCC2378_1794.
- H(+) + GMP(3-) + ATP ⇌ GDP(2-) + ADP in the intracellular. ATP:GMP phosphotransferase (EC 2.7.4.8), encoded by LMOSLCC2378_1850.
- A 3'-phosphopolynucleotide + phosphate ⇌ GDP(2-) + A 3'-phosphopolynucleotide in the intracellular. polyribonucleotide:phosphate guanylyltransferase (EC 2.7.7.8), encoded by LMOSLCC2378_1344.
- A 3'-phosphopolynucleotide + phosphate ⇌ A 3'-phosphopolynucleotide + ADP in the intracellular. polyribonucleotide:phosphate adenylyltransferase (EC 2.7.7.8), encoded by LMOSLCC2378_1344.
- ATP + A 3'-phosphopolynucleotide ⇌ diphosphate(3-) + A 3'-phosphopolynucleotide in the intracellular. ATP:polynucleotide adenylyltransferase (EC 2.7.7.19, 2.7.7.48, 2.7.7.6), encoded by LMOSLCC2378_0273 or LMOSLCC2378_0274 or LMOSLCC2378_1849 or LMOSLCC2378_2563 or LMOSLCC2378_2609.
- A 3'-phosphopolynucleotide + GTP ⇌ diphosphate(3-) + A 3'-phosphopolynucleotide in the intracellular. GTP:RNA guanylyltransferase (DNA-directed) (EC 2.7.7.48, 2.7.7.6), encoded by LMOSLCC2378_0273 or LMOSLCC2378_0274 or LMOSLCC2378_1849 or LMOSLCC2378_2563 or LMOSLCC2378_2609.
- diphosphate(3-) + DNA ⇌ dATP + DNA in the intracellular. Deoxyadenosine 5'-triphosphate:DNA deoxynucleotidyltransferase (DNA-directed) (EC 2.7.7.7), encoded by LMOSLCC2378_0002 or LMOSLCC2378_0178 or LMOSLCC2378_1333 or LMOSLCC2378_1497 or LMOSLCC2378_1583 or LMOSLCC2378_1592 or LMOSLCC2378_2713.
- thioredoxin + ATP ⇌ thioredoxin disulfide + H2O + dATP in the intracellular. 2'-Deoxyadenosine 5'-triphosphate:oxydized-thioredoxin 2'-oxidoreductase (EC 1.17.4.2), encoded by LMOSLCC2378_0300.
- ATP + dADP ⇌ dATP + ADP in the intracellular. ATP:dADP phosphotransferase (EC 2.7.4.6), encoded by LMOSLCC2378_1952 or LMOSLCC2378_1588.
- pyruvate + dATP ⇌ H(+) + dADP + phosphoenolpyruvate in the intracellular. dATP:pyruvate 2-O-phosphotransferase (EC 2.7.1.40), encoded by LMOSLCC2378_1588 or LMOSLCC2378_1952.
- thioredoxin + ADP ⇌ thioredoxin disulfide + H2O + dADP in the intracellular. 2'-Deoxyadenosine 5'-diphosphate:oxidized-thioredoxin 2'-oxidoreductase (EC 1.17.4.1), encoded by LMOSLCC2378_2184 or LMOSLCC2378_2185.
- dADP + ADP ⇌ ATP + dAMP in the intracellular. ATP:dAMP phosphotransferase (EC 2.7.4.11, 2.7.4.3), encoded by LMOSLCC2378_2614.
- H2O + dAMP ⇌ 2'-deoxyadenosine + phosphate in the intracellular. 2'-Deoxyadenosine 5'-monophosphate phosphohydrolase (EC 3.1.3.5), encoded by LMOSLCC2378_0148.
- adenine + 2-deoxy-alpha-D-ribose 1-phosphate(2-) ⇌ 2'-deoxyadenosine + phosphate in the intracellular. Deoxyadenosine:orthophosphate ribosyltransferase (EC 2.4.2.1, 2.4.2.4), encoded by LMOSLCC2378_1879 or LMOSLCC2378_1976.
- H(+) + dAMP + ADP ⇌ ATP + 2'-deoxyadenosine in the intracellular. ATP:deoxyadenosine 5'-phosphotransferase (EC 2.7.1.74, 2.7.1.76), encoded by LMOSLCC2378_0148.
- thioredoxin + GTP ⇌ thioredoxin disulfide + H2O + dGTP(3-) in the intracellular. 2'-Deoxyguanosine 5'-triphosphate:oxydized-thioredoxin 2'-oxidoreductase (EC 1.17.4.2), encoded by LMOSLCC2378_0300.
- H(+) + ATP + dGDP ⇌ dGTP(3-) + ADP in the intracellular. ATP:dGDP phosphotransferase (EC 2.7.4.6), encoded by LMOSLCC2378_1952 or LMOSLCC2378_1588.
- diphosphate(3-) + DNA ⇌ dGTP(3-) + DNA in the intracellular. Deoxyguanosine 5'-triphosphate:DNA deoxynucleotidyltransferase (DNA-directed) (EC 2.7.7.7), encoded by LMOSLCC2378_0002 or LMOSLCC2378_0178 or LMOSLCC2378_1333 or LMOSLCC2378_1497 or LMOSLCC2378_1583 or LMOSLCC2378_1592 or LMOSLCC2378_2713.
- pyruvate + dGTP(3-) ⇌ H(+) + dGDP + phosphoenolpyruvate in the intracellular. dGTP:pyruvate 2-O-phosphotransferase (EC 2.7.1.40), encoded by LMOSLCC2378_1588 or LMOSLCC2378_1952.
- adenine + 5-phosphoribosyl diphosphate ⇌ diphosphate(3-) + AMP in the intracellular. AMP:diphosphate phospho-D-ribosyltransferase (EC 2.4.2.7, 2.4.2.8), encoded by LMOSLCC2378_1540.
- H2O + ITP(3-) ⇌ H(+) + diphosphate(3-) + IMP(2-) in the intracellular. Inosine 5'-triphosphate pyrophosphohydrolase (EC 3.6.1.-, 3.6.1.19, 3.6.1.8), encoded by LMOSLCC2378_1245.
- H(+) + NADH(2-) + 5'-xanthylate(2-) ⇌ IMP(2-) + H2O + NAD(+) in the intracellular. IMP:NAD+ oxidoreductase (EC 1.1.1.205), encoded by LMOSLCC2378_0150 or LMOSLCC2378_2774.
- IMP(2-) + H2O ⇌ 5-formamido-1-(5-phospho-D-ribosyl)imidazole-4-carboxamide(2-) in the intracellular. IMP 1,2-hydrolase (decyclizing) (EC 2.1.2.3, 3.5.4.10), encoded by LMOSLCC2378_1786.
- 10-formyltetrahydrofolate(2-) + 5-amino-1-(5-phospho-D-ribosyl)imidazole-4-carboxamide(2-) ⇌ 5-formamido-1-(5-phospho-D-ribosyl)imidazole-4-carboxamide(2-) + (6S)-5,6,7,8-tetrahydrofolate in the intracellular. 10-Formyltetrahydrofolate:5'-phosphoribosyl-5-amino-4-imidazolecarboxamide formyltransferase (EC 2.1.2.3), encoded by LMOSLCC2378_1786 or LMOSLCC2378_1787 or LMOSLCC2378_1900.
- ATP + 5-amino-1-(5-phospho-D-ribosyl)imidazole-4-carboxamide(2-) + formate ⇌ 5-formamido-1-(5-phospho-D-ribosyl)imidazole-4-carboxamide(2-) + ADP + phosphate in the intracellular. 5-formaminoimidazole-4-carboxamide-1-beta-D-ribofuranosyl 5'-monophosphate synthetase (EC 6.3.4.-), encoded by LMOSLCC2378_1786.
- H(+) + N(2)-formyl-N(1)-(5-phospho-D-ribosyl)glycinamide(2-) + (6S)-5,6,7,8-tetrahydrofolate ⇌ 10-formyltetrahydrofolate(2-) + N(1)-(5-phospho-D-ribosyl)glycinamide(1-) in the intracellular. 10-Formyltetrahydrofolate:5'-phosphoribosylglycinamide formyltransferase (EC 2.1.2.2), encoded by LMOSLCC2378_1787 or LMOSLCC2378_1786 or LMOSLCC2378_1900.
- H(+) + N(1)-(5-phospho-D-ribosyl)glycinamide(1-) + ADP + phosphate ⇌ glycine + ATP + 5-phosphonato-D-ribosylaminium(1-) in the intracellular. 5-Phospho-D-ribosylamine:glycine ligase (ADP-forming) (EC 6.3.4.13), encoded by LMOSLCC2378_1785.
- H2O + GTP ⇌ H(+) + diphosphate(3-) + GMP(3-) in the intracellular. GTP diphosphohydrolase (diphosphate-forming) (EC 3.5.4.25, 3.6.1.19, 3.6.1.55, 3.6.1.8, 3.6.1.9), encoded by LMOSLCC2378_1245.
- guanosine + phosphate ⇌ GMP(3-) + H2O in the intracellular. Guanosine 5'-monophosphate phosphohydrolase (EC 3.1.3.1, 3.1.3.2, 3.1.3.25, 3.1.3.31, 3.1.3.5, 3.1.3.6, 3.6.1.11), encoded by LMOSLCC2378_0148.
- guanine + 5-phosphoribosyl diphosphate ⇌ diphosphate(3-) + GMP(3-) in the intracellular. GMP:diphosphate 5-phospho-alpha-D-ribosyltransferase (EC 2.4.2.22, 2.4.2.7, 2.4.2.8), encoded by LMOSLCC2378_1908 or LMOSLCC2378_1540.
- H(+) + diphosphate(3-) + 5'-xanthylate(2-) ⇌ XTP(3-) + H2O in the intracellular. XTP pyrophosphohydrolase (EC 3.6.1.-, 3.6.1.19), encoded by LMOSLCC2378_1245.
- 9H-xanthine + 5-phosphoribosyl diphosphate ⇌ diphosphate(3-) + 5'-xanthylate(2-) in the intracellular. XMP:pyrophosphate phosphoribosyltransferase (EC 2.4.2.22, 2.4.2.8), encoded by LMOSLCC2378_1908.
- dITP + H2O ⇌ H(+) + diphosphate(3-) + dIMP in the intracellular. 2'-Deoxyinosine-5'-triphosphate pyrophosphohydrolase (EC 3.6.1.-, 3.6.1.19), encoded by LMOSLCC2378_1245.
- 5-phosphoribosyl diphosphate + 5-amino-4-imidazolecarboxyamide ⇌ diphosphate(3-) + 5-amino-1-(5-phospho-D-ribosyl)imidazole-4-carboxamide(2-) in the intracellular. 1-(5'-Phosphoribosyl)-5-amino-4-imidazolecarboxamide:pyrophosphate phosphoribosyltransferase (EC 2.4.2.7), encoded by LMOSLCC2378_1540.
- (2S)-2-[5-amino-1-(5-O-phosphonato-beta-D-ribosyl)imidazole-4-carboxamido]succinate ⇌ 5-amino-1-(5-phospho-D-ribosyl)imidazole-4-carboxamide(2-) + fumarate(2-) in the intracellular. 1-(5'-Phosphoribosyl)-5-amino-4-(N-succinocarboxamide)-imidazole AMP-lyase (EC 4.3.2.2), encoded by LMOSLCC2378_1794.
- H2O + 5'-xanthylate(2-) ⇌ xanthosine + phosphate in the intracellular. Xanthosine 5'-phosphate phosphohydrolase (EC 3.1.3.5), encoded by LMOSLCC2378_0148.
- 9H-xanthine + alpha-D-ribose 1-phosphate(2-) ⇌ xanthosine + phosphate in the intracellular. Xanthosine:orthophosphate ribosyltransferase (EC 2.4.2.-, 2.4.2.1), encoded by LMOSLCC2378_1879 or LMOSLCC2378_1976.
- H(+) + GTP + ADP ⇌ ATP + GDP(2-) in the intracellular. ATP:GDP phosphotransferase (EC 2.7.4.6, 2.7.4.8), encoded by LMOSLCC2378_1952 or LMOSLCC2378_1588.
- H(+) + AMP + 5-phosphoribosyl diphosphate ⇌ ATP + D-ribose 5-phosphate in the intracellular. ATP:D-ribose-5-phosphate diphosphotransferase (EC 2.7.6.1), encoded by LMOSLCC2378_0212 or LMOSLCC2378_0534.
- alpha-D-ribose 1-phosphate(2-) ⇌ D-ribose 5-phosphate in the intracellular. D-Ribose 1,5-phosphomutase (EC 5.4.2.2, 5.4.2.7), encoded by LMOSLCC2378_1977 or LMOSLCC2378_2478.
- H2O + ADP-D-ribose ⇌ 2 H(+) + AMP + D-ribose 5-phosphate in the intracellular. ADP-ribose ribophosphohydrolase (EC 3.6.1.-, 3.6.1.13, 3.6.1.21, 3.6.1.53), encoded by LMOSLCC2378_1988.
- H(+) + (2S)-2-[5-amino-1-(5-O-phosphonato-beta-D-ribosyl)imidazole-4-carboxamido]succinate + ADP + phosphate ⇌ ATP + L-aspartate(1-) + 5-amino-1-(5-phosphonato-D-ribosyl)imidazole-4-carboxylate in the intracellular. 1-(5-Phosphoribosyl)-5-amino-4-carboxyimidazole:L-aspartate ligase (ADP-forming) (EC 6.3.2.6), encoded by LMOSLCC2378_1793.
- 5-amino-1-(5-phosphonato-D-ribosyl)imidazole-4-carboxylate ⇌ 5-carboxylatoamino-1-(5-O-phosphonato-D-ribosyl)imidazole(3-) in the intracellular. 5-carboxyamino-1-(5-phospho-D-ribosyl)imidazole carboxymutase (EC 5.4.99.18), encoded by LMOSLCC2378_1796.
- ATP + ADP ⇌ ATP + ADP in the intracellular. ATP:ADP phosphatransferase (EC 2.4.2.12, 2.7.4.6, 3.6.4.10), encoded by LMOSLCC2378_1952 or LMOSLCC2378_1588.
- AMP + ATP ⇌ 2 ADP in the intracellular. ATP:AMP phosphotransferase (EC 2.7.4.3), encoded by LMOSLCC2378_2614.
- H(+) + ATP + IDP ⇌ ITP(3-) + ADP in the intracellular. ATP:IDP phosphotransferase (EC 2.7.4.6), encoded by LMOSLCC2378_1952.
- H(+) + AMP + guanosine 3'-diphosphate 5'-triphosphate ⇌ ATP + GTP in the intracellular. ATP:GTP 3'-diphosphotransferase (EC 2.7.6.5), encoded by LMOSLCC2378_0984 or LMOSLCC2378_1539.
- dIDP + ATP ⇌ dITP + ADP in the intracellular. ATP:dIDP phosphotransferase (EC 2.7.4.6), encoded by LMOSLCC2378_1952.
- H(+) + AMP + ADP ⇌ adenosine + ATP in the intracellular. ATP:adenosine 5'-phosphotransferase (EC 2.7.1.20, 2.7.1.74), encoded by LMOSLCC2378_0148.
- adenosine + phosphate ⇌ AMP + H2O in the intracellular. Adenosine 5'-monophosphate phosphohydrolase (EC 3.1.3.1, 3.1.3.2, 3.1.3.31, 3.1.3.5, 3.1.3.6, 3.6.1.11, 3.6.1.5, 3.6.1.9), encoded by LMOSLCC2378_0148.
- adenosine + phosphate ⇌ adenine + alpha-D-ribose 1-phosphate(2-) in the intracellular. Adenosine:phosphate alpha-D-ribosyltransferase (EC 2.4.2.1, 2.4.2.28), encoded by LMOSLCC2378_1879 or LMOSLCC2378_1976.
- H2O + adenosine ⇌ adenine + beta-D-ribose in the intracellular. Adenosine ribohydrolase (EC 3.2.2.1, 3.2.2.7, 3.2.2.8), encoded by LMOSLCC2378_1879 or LMOSLCC2378_1976.
- guanine + alpha-D-ribose 1-phosphate(2-) ⇌ guanosine + phosphate in the intracellular. guanosine:phosphate alpha-D-ribosyltransferase (EC 2.4.2.1, 2.4.2.15), encoded by LMOSLCC2378_1879 or LMOSLCC2378_1976.

Genes: LMOSLCC2378_1588, LMOSLCC2378_1952, LMOSLCC2378_0430, LMOSLCC2378_0212, LMOSLCC2378_0534, LMOSLCC2378_1977, LMOSLCC2378_2478, LMOSLCC2378_2184, LMOSLCC2378_2185, LMOSLCC2378_0561, LMOSLCC2378_1789, LMOSLCC2378_1785, LMOSLCC2378_1787, LMOSLCC2378_1786, LMOSLCC2378_1900, LMOSLCC2378_1788, LMOSLCC2378_1794, LMOSLCC2378_1793, LMOSLCC2378_1344, LMOSLCC2378_0273, LMOSLCC2378_0274, LMOSLCC2378_1849, LMOSLCC2378_2563, LMOSLCC2378_2609, LMOSLCC2378_0300, LMOSLCC2378_0002, LMOSLCC2378_0178, LMOSLCC2378_1333, LMOSLCC2378_1497, LMOSLCC2378_1583, LMOSLCC2378_1592, LMOSLCC2378_2713, LMOSLCC2378_2614, LMOSLCC2378_0066, LMOSLCC2378_0148, LMOSLCC2378_1540, LMOSLCC2378_1879, LMOSLCC2378_1976, LMOSLCC2378_1763, LMOSLCC2378_0150, LMOSLCC2378_2774, LMOSLCC2378_1107, LMOSLCC2378_1850, LMOSLCC2378_0984, LMOSLCC2378_1539, LMOSLCC2378_1790, LMOSLCC2378_1791, LMOSLCC2378_1792, LMOSLCC2378_1245, LMOSLCC2378_1908, LMOSLCC2378_2665, LMOSLCC2378_1988, LMOSLCC2378_0048, LMOSLCC2378_1795, LMOSLCC2378_1796